A KEGG organism pathway
Organism: Geoglobus acetivorans (Prokaryotes > Archaea > Methanobacteriota > Geoglobus)
Projected from a reference pathway through KEGG orthologs, so not all of it need apply to this organism.

## Reactions
- Hydroxylamine => Nitrite. Hydroxylamine + H2O + 4 Ferricytochrome c <=> Nitrite + 4 Ferrocytochrome c + 5 H+ (R10164, EC 1.7.2.6). Catalysed by hydroxylamine dehydrogenase: GACE_0430, GACE_1826.

The pathway described above: Nitrogen cycle - Geoglobus acetivorans
KEGG pathway gac01310
Class: Pathway map

This map is essentially the same as map00910 Nitrogen metabolism, but an emphasis here is how chemical compounds are transformed as a biogeochemical cycle and how different microorganisms are involved in specific transformation processes represented by KEGG module M numbers. They include: nitrogen fixation of converting atmospheric nitrogen to ammonia by diazotrophs, such as Rhizobium and Klebsiella, nitrification or oxidation of ammonia to nitrite and nitrate by denitrifying bacteria, such as Nitrosospira, denitrification or reduction of nitrate ultimately to molecular nitrogen by denitrifying bacteria, such as Pseudomonas, dissimilatory nitrate reduction from nitrate to ammonia by many bacteria including Enterobacteria, and annamox or anaerobic ammonium oxidation for conversion of nitrite and ammonium ion directly to molecular nitrogen by certain Planctomycetota. In the nitrogen cycle, eukaryotes are involved only in the energy-consuming assimilatory nitrate reduction. More details of organism groups responsible for each transformation step can be viewed from Taxonomy mapping.
